Model Exported from COBRA Toolbox (emilpaulitz/PCM): genome-scale metabolic model of an organism or community that the file does not name
File Thlaspi_arvense.pcm.v2.xml in the GitHub repository emilpaulitz/PCM.

The model has 1369 reactions, 959 metabolites and 1067 genes. Metabolites by compartment: chloroplast 644, cytosol 105, chloroplastMembrane 101, plastoglobuli 96, outerChloroplastEnvelopeMembrane 12, thylakoidLumen 1.

Subsystems (reactions, genes):
- SLIME pseudo reaction: 210, 0
- lipid remodeling, cold stress: 116, 2
- transport: 113, 8
- export: 80, 0
- Reactions with no subsystem: 68, 70
- fatty acid synthesis: 50, 30
- Nucleotide metabolism: 45, 44
- import: 38, 0
- 2-Oxocarboxylic acid metabolism: 36, 64
- Purine metabolism: 32, 45
- Pyrimidine metabolism: 31, 154
- galactolipid synthesis, prokaryotic pathway: 29, 7
- porphyrin and chlorophyll metabolism: 26, 33
- exchange: 26, 0
- Cysteine and methionine metabolism: 25, 34
- Carotenoid metabolism: 25, 9
- Starch and sucrose metabolism: 24, 41
- Arginine and proline metabolism: 22, 33
- Aminoacyl-tRNA biosynthesis: 21, 15
- Glycine, serine and threonine metabolism: 20, 33
- Valine, leucine and isoleucine biosynthesis: 20, 33
- Calvin-Benson cycle: 19, 31
- Alanine, aspartate and glutamate metabolism: 19, 37
- terpenoid backbone biosynthesis: 19, 38
- Ubiquinone and other terpenoid-quinone biosynthesis: 18, 14
- Pyruvate metabolism: 17, 20
- Thiamine metabolism: 16, 10
- pseudo reaction: 15, 1
- Selenocompound metabolism: 15, 16
- Phenylalanine, tyrosine and tryptophan biosynthesis: 14, 16
- Glycolysis / Gluconeogenesis: 13, 36
- Nicotinate and nicotinamide metabolism: 12, 44
- galactolipid synthesis, eukaryotic pathway: 12, 6
- Riboflavin metabolism: 11, 7
- MetaCyc:Calvin-Benson-Bassham cycle: 11, 25
- Phylloquinone biosynthesis: 11, 4
- MetaCyc:gluconeogenesis I: 10, 16
- MetaCyc:glycolysis I (from glucose 6-phosphate): 10, 21
- MetaCyc:glycolysis II (from fructose 6-phosphate): 10, 21
- Pentose phosphate pathway: 10, 8
- Histidine metabolism: 10, 8
- MetaCyc:L-histidine biosynthesis: 10, 8
- Glyoxylate and dicarboxylate metabolism: 9, 15
- MetaCyc:glycolysis IV: 9, 18
- Fructose and mannose metabolism: 9, 24
- MetaCyc:L-arginine biosynthesis II (acetyl cycle): 9, 17
- Vitamin B6 metabolism: 9, 3
- Water-water cycle: 8, 57
- Glutathione metabolism: 8, 8
- MetaCyc:Rubisco shunt: 8, 20
- MetaCyc:methylerythritol phosphate pathway II: 8, 11
- MetaCyc:vitamin E biosynthesis (tocopherols): 8, 5
- Strigol biosynthesis: 8, 4
- Lightreactions: 7, 90
- MetaCyc:L-citrulline biosynthesis: 7, 11
- Lysine biosynthesis: 7, 16
- Sulfur metabolism: 7, 6
- photorespiration: 7, 11
- Galactose metabolism: 7, 8
- Pantothenate and CoA biosynthesis: 7, 10
- Shikimate Pathway: 7, 9
- IMP synthesis: 7, 10
- MetaCyc:pyridoxal 5'-phosphate salvage II (plants): 7, 2
- MetaCyc:2-carboxy-1,4-naphthoquinol biosynthesis: 7, 6
- MetaCyc:serotonin and melatonin biosynthesis II: 7, 2
- Nitrogen metabolism: 6, 13
- MetaCyc:L-lysine biosynthesis VI: 6, 16
- MetaCyc:NAD de novo biosynthesis I: 6, 10
- MetaCyc:L-tryptophan biosynthesis: 6, 9
- MetaCyc:sucrose biosynthesis I (from photosynthesis): 6, 18
- Oxidative phosphate pentose cycle: 6, 14
- MetaCyc:L-leucine biosynthesis: 6, 14
- MetaCyc:methylerythritol phosphate pathway I: 6, 9
- starch degradation: 6, 10
- terpenoid backbone biosynthesis, MEP/DOXP pathway: 6, 10
- THF biosynthesis: 6, 6
- cytokinin biosynthesis: 6, 2
- MetaCyc:pyridoxal 5'-phosphate salvage I: 6, 2
- MetaCyc:1,4-dihydroxy-2-naphthoate biosynthesis II (plants): 6, 5
- MetaCyc:vitamin E biosynthesis (tocotrienols): 6, 4
- Diterpenoid biosynthesis: 6, 6
- MetaCyc:L-valine biosynthesis: 5, 9
- MetaCyc:L-Ndelta-acetylornithine biosynthesis: 5, 6
- MetaCyc:TCA cycle variation V (plant): 5, 10
- MetaCyc:flavin biosynthesis I (bacteria and plants): 5, 3
- glycerophospholipid metabolism: 5, 14
- MetaCyc:urea cycle: 5, 7
- MetaCyc:inosine-5'-phosphate biosynthesis II: 5, 4
- MetaCyc:chorismate biosynthesis from 3-dehydroquinate: 5, 6
- ABA precursors: 5, 0
- MetaCyc:D-galactose degradation I (Leloir pathway): 5, 7
- MetaCyc:sucrose biosynthesis II: 5, 14
- starch synthesis: 5, 15
- MetaCyc:stachyose degradation: 5, 8
- diacylglycerol synthesis, chloroplast: 5, 1
- glycerolipid metabolism: 5, 7
- MetaCyc:NAD salvage (plants): 5, 36
- Plastoquinone biosynthesis: 5, 10
- MetaCyc:pyrimidine deoxyribonucleotides de novo biosynthesis I: 5, 3
- MetaCyc:pyrimidine deoxyribonucleotides de novo biosynthesis II: 5, 3
- Porphyrin metabolism: 5, 10
- chlorophyll degradation: 5, 3
- MetaCyc:pyrimidine ribonucleotides interconversion: 4, 5
- MetaCyc:guanosine ribonucleotides de novo biosynthesis: 4, 12
- MetaCyc:TCA cycle II (plants and fungi): 4, 10
- MetaCyc:pentose phosphate pathway (oxidative branch) I: 4, 6
- Inositol phosphate metabolism: 4, 4
- MetaCyc:5-aminoimidazole ribonucleotide biosynthesis I: 4, 4
- MetaCyc:L-arginine biosynthesis I (via L-ornithine): 4, 5
- MetaCyc:photorespiration I: 4, 4
- MetaCyc:photorespiration III: 4, 4
- MetaCyc:tetrapyrrole biosynthesis I (from glutamate): 4, 8
- MetaCyc:L-ornithine biosynthesis I: 4, 9
- MetaCyc:3,8-divinyl-chlorophyllide a biosynthesis I (aerobic, light-dependent): 4, 7
- MetaCyc:heme b biosynthesis I (aerobic): 4, 7
- MetaCyc:L-methionine biosynthesis II: 4, 7
- MetaCyc:NAD(P)/NADPH interconversion: 4, 9
- MetaCyc:palmitate biosynthesis II (type II fatty acid synthase): 4, 2
- MetaCyc:palmitate biosynthesis III: 4, 2
- Butanoate metabolism: 4, 12
- C5-Branched dibasic acid metabolism: 4, 12
- MetaCyc:thiamine diphosphate biosynthesis IV (eukaryotes): 4, 2
- MetaCyc:NAD salvage pathway V (PNC V cycle): 4, 35
- MetaCyc:nitrogen remobilization from senescing leaves: 3, 8
- MetaCyc:adenosine ribonucleotides de novo biosynthesis: 3, 0
- MetaCyc:L-ornithine biosynthesis II: 3, 5
- MetaCyc:L-proline biosynthesis I (from L-glutamate): 3, 2
- MetaCyc:reactive oxygen species degradation: 3, 3
- MetaCyc:L-serine biosynthesis I: 3, 6
- MetaCyc:L-tyrosine biosynthesis II: 3, 4
- MetaCyc:gamma-glutamyl cycle (plant pathway): 3, 3
- MetaCyc:pentose phosphate pathway (non-oxidative branch) I: 3, 9
- Glucosinolate biosynthesis: 3, 3
- Valine, leucine and isoleucine degradation: 3, 3
- MetaCyc:homocysteine and cysteine interconversion: 3, 6
- MetaCyc:ornithine-citrulline shuttle: 3, 8
- MetaCyc:L-phenylalanine biosynthesis II: 3, 2
- MetaCyc:L-isoleucine biosynthesis I (from threonine): 3, 7
- MetaCyc:L-arginine degradation VI (arginase 2 pathway): 3, 4
- MetaCyc:S-adenosyl-L-methionine salvage II: 3, 8
- MetaCyc:UDP-alpha-D-glucose biosynthesis: 3, 5
- MetaCyc:glucose and glucose-1-phosphate degradation: 3, 4
- MetaCyc:starch biosynthesis: 3, 10
- MetaCyc:sucrose degradation II (sucrose synthase): 3, 5
- MetaCyc:assimilatory sulfate reduction II: 3, 11
- sulfur assimilation: 3, 11
- MetaCyc:assimilatory sulfate reduction IV: 3, 10
- MetaCyc:D-galactose detoxification: 3, 7
- lysine synthesis: 3, 4
- Redox cofactors: 3, 2
- MetaCyc:pyrimidine ribonucleosides salvage I: 3, 4
- MetaCyc:pyrimidine deoxyribonucleotide phosphorylation: 3, 3
- MetaCyc:phytyl diphosphate biosynthesis: 3, 10
- MetaCyc:phylloquinol biosynthesis: 3, 3
- Biosynthesis of various nucleotide sugars: 3, 4
- MetaCyc:GDP-mannose biosynthesis: 3, 7
- MetaCyc:thiazole component of thiamine diphosphate biosynthesis III: 3, 1
- MetaCyc:uracil degradation I (reductive): 3, 1
- Cyanoamino acid metabolism: 3, 10
- MetaCyc:L-glutamate degradation IV: 3, 12
- HCN detoxification: 3, 6
- MetaCyc:5-deoxystrigol biosynthesis: 3, 3
- 5'-Deoxyadenosine salvage: 3, 1
- MetaCyc:Inorganic Nitrogen Assimilation: 2, 8
- MetaCyc:ammonia assimilation cycle II: 2, 8
- MetaCyc:glutamate-glutamine shuttle: 2, 8
- MetaCyc:glutathione-peroxide redox reactions: 2, 3
- MetaCyc:UTP and CTP de novo biosynthesis: 2, 4
- MetaCyc:L-alanine degradation II (to D-lactate): 2, 5
- MetaCyc:superoxide radicals degradation: 2, 2
- MetaCyc:glyoxylate cycle: 2, 4
- MetaCyc:L-homoserine biosynthesis: 2, 8
- MetaCyc:CMP phosphorylation: 2, 4
- MetaCyc:glutathione biosynthesis: 2, 1
- MetaCyc:purine deoxyribonucleosides salvage: 2, 6
- MetaCyc:L-citrulline degradation: 2, 5
- MetaCyc:3-dehydroquinate biosynthesis I: 2, 3
- MetaCyc:L-proline biosynthesis III (from L-ornithine): 2, 3
- MetaCyc:seleno-amino acid biosynthesis (plants): 2, 3
- MetaCyc:beta-carotene biosynthesis: 2, 0
- MetaCyc:violaxanthin, antheraxanthin and zeaxanthin interconversion: 2, 1
- MetaCyc:neoxanthin biosynthesis: 2, 0
- MetaCyc:GDP-alpha-D-glucose biosynthesis: 2, 4
- MetaCyc:dTDP-beta-L-rhamnose biosynthesis: 2, 4
- MetaCyc:sulfate activation for sulfonation: 2, 6
- THF recycling: 2, 2
- pyrophosphate recycling: 2, 3
- NAD synthesis: 2, 3
- pyruvate decarboxylation: 2, 8
- lysophosphatidic acid synthesis, chloroplast: 2, 3
- phosphatidic acid synthesis, chloroplast: 2, 0
- phosphatidylglycerol synthesis, chloroplast: 2, 3
- sulfolipid synthesis, prokaryotic pathway: 2, 3
- sulfolipid synthesis, eukaryotic pathway: 2, 3
- MetaCyc:jasmonic acid biosynthesis: 2, 4
- oxylipin metabolism: 2, 4
- MetaCyc:trans, trans-farnesyl diphosphate biosynthesis: 2, 6
- MetaCyc:alpha-carotene biosynthesis: 2, 1
- MetaCyc:4-aminobenzoate biosynthesis I: 2, 5
- MetaCyc:tetrahydrofolate biosynthesis II: 2, 5
- MetaCyc:L-tyrosine degradation I: 2, 6
- MetaCyc:pyrimidine salvage pathway: 2, 3
- MetaCyc:myo-inositol biosynthesis: 2, 2
- MetaCyc:hydroxymethylpyrimidine salvage: 2, 2
- MetaCyc:4-amino-2-methyl-5-diphosphomethylpyrimidine biosynthesis I: 2, 2
- MetaCyc:trans-lycopene biosynthesis II (oxygenic phototrophs and green sulfur bacteria): 2, 2
- MetaCyc:L-arginine degradation I (arginase pathway): 2, 4
- Salicylic acid biosynthesis: 2, 2
- MetaCyc:trehalose biosynthesis I: 2, 14
- MetaCyc:putrescine biosynthesis I: 2, 3
- MetaCyc:1D-myo-inositol hexakisphosphate biosynthesis III (Spirodela polyrrhiza): 2, 0
- MetaCyc:pyrimidine deoxyribonucleosides salvage: 2, 2
- Ascorbate and aldarate metabolism: 2, 1
- MetaCyc:phytochromobilin biosynthesis: 2, 4
- Monoterpenoid biosynthesis: 2, 2
- MetaCyc:ent-kaurene biosynthesis I: 2, 2
- MetaCyc:D-serine degradation: 2, 1
- MetaCyc:L-methionine degradation I (to L-homocysteine): 2, 4
- MetaCyc:UTP and CTP dephosphorylation I: 2, 3
- MetaCyc:adenosine nucleotides degradation I: 2, 4
- MetaCyc:pseudouridine degradation: 2, 9
- MetaCyc:4-aminobutanoate degradation I: 2, 5
- MetaCyc:cyanide detoxification I: 2, 6
- MetaCyc:L-glutamate biosynthesis V: 1, 4
- MetaCyc:L-glutamine degradation I: 1, 3
- MetaCyc:L-alanine biosynthesis II: 1, 4
- MetaCyc:L-alanine degradation III: 1, 4
- MetaCyc:malate-oxaloacetate shuttle II: 1, 2
- MetaCyc:glycerol-3-phosphate shuttle: 1, 0
- MetaCyc:L-cysteine biosynthesis I: 1, 2
- MetaCyc:L-leucine degradation I: 1, 3
- MetaCyc:mevalonate pathway I (eukaryotes and bacteria): 1, 3
- MetaCyc:adenosine deoxyribonucleotides de novo biosynthesis I: 1, 3
- MetaCyc:photosynthesis light reactions I (plastocyanin): 1, 2
- MetaCyc:L-valine degradation I: 1, 3
- MetaCyc:L-phenylalanine biosynthesis III (cytosolic, plants): 1, 1
- Fatty acid metabolism: 1, 0
- MetaCyc:L-isoleucine degradation I: 1, 3
- MetaCyc:gallate biosynthesis: 1, 1
- MetaCyc:L-proline degradation I: 1, 0
- MetaCyc:abscisic acid biosynthesis: 1, 0
- MetaCyc:ascorbate glutathione cycle: 1, 3
- MetaCyc:CO2 fixation into oxaloacetate (anaplerotic): 1, 3
- MetaCyc:cyanate degradation: 1, 3
- MetaCyc:UMP biosynthesis I: 1, 2
- UMP synthesis: 1, 2
- MetaCyc:L-glutamine biosynthesis I: 1, 4
- MetaCyc:ammonia assimilation cycle I: 1, 4
- glutamine synthesis: 1, 4
- MetaCyc:L-threonine biosynthesis: 1, 2
- MetaCyc:NADP biosynthesis: 1, 1
- NADP synthesis: 1, 1
- MetaCyc:nitrate reduction II (assimilatory): 1, 2
- nitrate assimilation: 1, 2
- PRPP synthesis: 1, 8
- ADN salvage: 1, 1
- MetaCyc:UDP-alpha-D-galactose biosynthesis: 1, 1
- UDP-galactose synthesis: 1, 1
- CDP-diacylglycerol synthesis, chloroplast: 1, 1
- phosphatidylglycerophosphate synthesis, chloroplast: 1, 1
- MetaCyc:sulfoquinovosyl diacylglycerol biosynthesis: 1, 0
- lipid remodeling, heat shock stress: 1, 0
- MetaCyc:alpha-linolenate metabolites biosynthesis: 1, 3
- MetaCyc:traumatin and (Z)-3-hexen-1-yl acetate biosynthesis: 1, 3
- MetaCyc:geranyl diphosphate biosynthesis: 1, 3
- MetaCyc:polyisoprenoid biosynthesis: 1, 3
- MetaCyc:geranylgeranyl diphosphate biosynthesis: 1, 6
- MetaCyc:plaunotol biosynthesis: 1, 6
- MetaCyc:lutein biosynthesis: 1, 0
- MetaCyc:L-asparagine biosynthesis I: 1, 0
- MetaCyc:trans-zeatin biosynthesis: 1, 1
- MetaCyc:adenine and adenosine salvage II: 1, 1
- MetaCyc:S-methyl-5-thio-alpha-D-ribose 1-phosphate degradation I: 1, 1
- MetaCyc:ethanol degradation II: 1, 1
- MetaCyc:3-(4-hydroxyphenyl)pyruvate biosynthesis: 1, 5
- MetaCyc:gamma-glutamyl cycle: 1, 2
- MetaCyc:glutathione degradation: 1, 2
- MetaCyc:guanosine deoxyribonucleotides de novo biosynthesis I: 1, 3
- MetaCyc:methylglyoxal degradation I: 1, 1
- MetaCyc:methylglyoxal degradation VIII: 1, 1
- MetaCyc:glycine betaine biosynthesis III (plants): 1, 1
- MetaCyc:selenate reduction: 1, 4
- Carotenoid biosynthesis: 1, 1
- MetaCyc:nonaprenyl diphosphate biosynthesis I: 1, 2
- MetaCyc:nonaprenyl diphosphate biosynthesis II: 1, 2
- MetaCyc:putrescine biosynthesis III: 1, 1
- MetaCyc:salicylate biosynthesis I: 1, 2
- MetaCyc:salicylate biosynthesis II: 1, 2
- MetaCyc:pyrimidine nucleobases salvage I: 1, 1
- MetaCyc:putrescine biosynthesis II: 1, 2
- MetaCyc:acetyl-CoA biosynthesis from citrate: 1, 0
- MetaCyc:sulfite oxidation IV (sulfite oxidase): 1, 0
- Benzoate degradation: 1, 0
- Degradation of aromatic compounds: 1, 0
- Dioxin degradation: 1, 0
- Xylene degradation: 1, 0
- MetaCyc:L-glutamate degradation I: 1, 1
- Tryptophan metabolism: 1, 2
- MetaCyc:monoterpene biosynthesis: 1, 1
- MetaCyc:NADH repair (eukaryotes): 1, 1
- MetaCyc:NADPH repair (eukaryotes): 1, 1
- MetaCyc:S-adenosyl-L-methionine biosynthesis: 1, 2
- MetaCyc:ethene biosynthesis I (plants): 1, 2
- MetaCyc:adenine and adenosine salvage VI: 1, 7
- MetaCyc:guanosine nucleotides degradation I: 1, 3
- MetaCyc:guanosine nucleotides degradation II: 1, 3
- MetaCyc:hexaprenyl diphosphate biosynthesis: 1, 13
- MetaCyc:heptaprenyl diphosphate biosynthesis: 1, 13
- MetaCyc:plastoquinol-9 biosynthesis I: 1, 1
- MetaCyc:octaprenyl diphosphate biosynthesis: 1, 13
- MetaCyc:pyrimidine deoxyribonucleotides dephosphorylation: 1, 0
- MetaCyc:pyrimidine ribonucleosides salvage II: 1, 2
- MetaCyc:urea degradation II: 1, 1
- MetaCyc:GDP-L-fucose biosynthesis I (from GDP-D-mannose): 1, 3
- MetaCyc:L-asparagine degradation I: 1, 8
- MetaCyc:guanine and guanosine salvage III: 1, 0
- MetaCyc:4-aminobutanoate degradation IV: 1, 3
- Tyrosine metabolism: 1, 3
- MetaCyc:cyanide degradation: 1, 2
- MetaCyc:D-mannose degradation I: 1, 2
- MetaCyc:mannitol biosynthesis: 1, 2
- MetaCyc:mannitol degradation II: 1, 2
- MetaCyc:glycerol degradation I: 1, 2
- MetaCyc:L-serine biosynthesis II: 1, 2
- MetaCyc:glycine biosynthesis: 1, 2
- Propanoate metabolism: 1, 2

Biomass reaction BiomassRxn (biomass): 5 H2O, water + 10 Adenosine 5-triphosphate + Nicotinamide adenine dinucleotide + 6 Nicotinamide adenine dinucleotide phosphate - reduced + 2.5 O2, oxygen + Glucose + 5 H+, proton + Pigments + Proteins + Lipid + Starch, X+5 glucose units + Secondary metabolites and precursors prod. in chloroplast + Nucleotides lump metabolite => 5 Nicotinamide adenine dinucleotide phosphate + 10 Adenosine 5-diphosphate + 10 Orthophosphate

Biomass reaction PigmentPool (biomass): 0.1305 beta-Carotene + [PR010401] Chlorophyll_a + 0.3212 [PR010401] Chlorophyll_b + 0.0112 Zeaxanthin + 0.0112 Antheraxanthin + 0.1497 Lutein + 0.0596 neoxanthin + 0.0112 Violaxanthin + 0.1 epsilon-Carotene + 0.1 7,8-Dihydro-beta-carotene + 0.1 (3Z)-Phytochromobilin => Pigments